One subsystem of KBase model GCF_001275345.1, a genome-scale metabolic model of Kocuria palustris: 7 reactions and 5 genes.
The model file names no subsystems; reactions are grouped by the subsystem or pathway that their identifiers have in BiGG, VMH, KEGG or MetaCyc, so a group may be only a fragment of its pathway.

- H2O + Bactoprenyl diphosphate → Phosphate + 2 H+ + Undecaprenylphosphate in the cytosol. Undecaprenyl-diphosphate phosphohydrolase (EC 3.6.1.27), encoded by KPaMU14_RS06455.
- Undecaprenylphosphate + UDPMurAc(oyl-L-Ala-D-gamma-Glu-L-Lys-D-Ala-D-Ala) ⇌ UMP + MurAc(oyl-L-Ala-D-gamma-Glu-L-Lys-D-Ala-D-Ala)-diphospho- undecaprenol in the cytosol. UDPMurAc(oyl-L-Ala-D-gamma-Glu-L-Lys-D-Ala-D-Ala):undecaprenyl-phosphate phospho-N-acetylmuramoyl-pentapeptide-transferase (EC 2.7.8.13), encoded by KPaMU14_RS07225.
- Undecaprenylphosphate + UDP-N-acetylmuramoyl-L-alanyl-D-glutamyl-6-carboxy-L-lysyl-D-alanyl- D-alanine ⇌ UMP + Undecaprenyl-diphospho-N-acetylmuramoyl-L-alanyl-D-glutamyl-meso-2-6-diaminopimeloyl-D-alanyl-D-alanine in the cytosol. UDP-N-acetylmuramoyl-L-alanyl-gamma-D-glutamyl-meso-2,6-diaminopimeloyl-D-alanyl-D-alanine:undecaprenyl-phosphate phospho-N-acetylmuramoyl-pentapeptide-transferase (EC 2.7.8.13), encoded by KPaMU14_RS07225.
- UDP-N-acetylglucosamine + Undecaprenyl-diphospho-N-acetylmuramoyl-L-alanyl-D-glutamyl-meso-2-6-diaminopimeloyl-D-alanyl-D-alanine ⇌ UDP + Undecaprenyl-diphospho-N-acetylmuramoyl--N-acetylglucosamine-L-ala-D-glu-meso-2-6-diaminopimeloyl-D-ala-D-ala in the cytosol. UDP-N-acetyl-D-glucosamine:undecaprenyl-diphospho-N-acetylmuramoyl-L-alanyl-gamma-D-glutamyl-meso-2,6-diaminopimeloyl-D-alanyl-D-alanine 4-beta-N-acetylglucosaminlytransferase (EC 2.4.1.227), encoded by KPaMU14_RS07210.
- ATP + NH3 + Undecaprenyl-diphospho-N-acetylmuramoyl--N-acetylglucosamine-L-ala-D-glu-meso-2-6-diaminopimeloyl-D-ala-D-ala → ADP + Phosphate + H+ + Undecaprenyl-diphospho-N-acetylmuramoyl-(N-acetylglucosamine)-L-alanyl-D-glutaminyl-meso-2,6-diaminopimeloyl-D-alanyl-D-alanine in the cytosol. Undecaprenyl-diphospho-N-acetylmuramoyl-(N-acetylglucosamine)- (EC 6.3.1.2), encoded by KPaMU14_RS07125 and KPaMU14_RS07115.
- UDP-N-acetylglucosamine + MurAc(oyl-L-Ala-D-gamma-Glu-L-Lys-D-Ala-D-Ala)-diphospho- undecaprenol ⇌ UDP + Undecaprenyl-diphospho-N-acetylmuramoyl-(N-acetylglucosamine)-L-alanyl-gamma-D-glutamyl-L-lysyl-D-alanyl-D-alanine in the cytosol. UDP-N-acetyl-D-glucosamine:N-acetyl-alpha-D-muramyl(oyl-L-Ala-gamma-D-Glu-L-Lys-D-Ala-D-Ala)-diphosphoundecaprenol 4-beta-N-acetylglucosaminlytransferase (EC 2.4.1.227), encoded by KPaMU14_RS07210.
- ATP + NH3 + Undecaprenyl-diphospho-N-acetylmuramoyl-(N-acetylglucosamine)-L-alanyl-gamma-D-glutamyl-L-lysyl-D-alanyl-D-alanine → ADP + Phosphate + H+ + Undecaprenyl-diphospho-N-acetylmuramoyl-(N-acetylglucosamine)-L-alanyl-D-isoglutaminyl-L-lysyl-D-alanyl-D-alanine in the cytosol. Undecaprenyl-diphospho-N-acetylmuramoyl-(N-acetylglucosamine)-L-alanyl-gamma-D-glutamyl-L-lysyl-D-alanyl-D-alanine:ammonia ligase (ADP-forming) (EC 6.3.5.-), encoded by KPaMU14_RS07125 and KPaMU14_RS07115.

Subsystem: Peptidoglycan biosynthesis